De Novo Triacylglycerol Biosynthesis TG(18:1(11Z)/20:3(5Z,8Z,11Z)/22:0) (SMP0066273, PW067283)

Organism: Mus musculus
Category: Metabolite Pathway / Metabolic

Description:
A triglyceride (TG, triacylglycerol, TAG, or triacylglyceride) is an ester derived from glycerol and three fatty acids. Triglycerides are the main constituents of body fat in humans and other animals, as well as vegetable fat. They are also present in the blood to enable the bidirectional transference of adipose fat and blood glucose from the liver, and are a major component of human skin oils (Wikipedia). De novo biosynthesis of triglycerides is also known as the phosphatidic acid pathway, and it is mainly associated with the liver and adipose tissue. All membrane-localized enzymes are coloured dark green in the image. First, dihydroxyacetone phosphate (or glycerone phosphate) from glycolysis is used by the cytosolic enzyme glycerol-3-phosphate dehydrogenase [NAD(+)] to synthesize sn-glycerol 3-phosphate. Second, the mitochondrial outer membrane enzyme glycerol-3-phosphate acyltransferase esterifies an acyl-group to the sn-1 position of sn-glycerol 3-phosphate to form 1-acyl-sn-glycerol 3-phosphate (lysophosphatidic acid or LPA). The next three steps are localized to the endoplasmic reticulum membrane. The enzyme 1-acyl-sn-glycerol-3-phosphate acyltransferase converts LPA into phosphatidic acid (1,2-diacyl-sn-glycerol 3-phosphate) by esterifying an acyl-group to the sn-2 position of the glycerol backbone. Next, magnesium-dependent phosphatidate phosphatase catalyzes the conversion of phosphatidic acid into diacylglycerol. Last, the enzyme diacylglycerol O-acyltransferase synthesizes triacylglycerol from diacylglycerol and a fatty acyl-CoA.

Steps:
1. NADH + Dihydroxyacetone phosphate + Hydrogen Ion => NAD + Glycerol 3-phosphate; enzyme: Glycerol-3-phosphate dehydrogenase [NAD(+)], cytoplasmic (Gpd1)
2. Glycerol 3-phosphate + cis-Vaccenoyl-CoA => Coenzyme A + LPA(18:1(11Z)/0:0); enzyme: Glycerol-3-phosphate acyltransferase 1, mitochondrial (Gpam)
3. Transport: LPA(18:1(11Z)/0:0) [Mitochondrial Outer Membrane] => LPA(18:1(11Z)/0:0) [Endoplasmic Reticulum Membrane]
4. Meadoyl-CoA + LPA(18:1(11Z)/0:0) => Coenzyme A + PA(18:1(11Z)/20:3(5Z,8Z,11Z)); enzyme: 1-acyl-sn-glycerol-3-phosphate acyltransferase beta (Agpat2)
5. Water + PA(18:1(11Z)/20:3(5Z,8Z,11Z)) => DG(18:1(11Z)/20:3(5Z,8Z,11Z)/0:0) + Phosphate; enzyme: Phosphatidate phosphatase LPIN1 (Lpin1)
6. Docosanoyl-CoA + DG(18:1(11Z)/20:3(5Z,8Z,11Z)/0:0) => Coenzyme A + TG(18:1(11Z)/20:3(5Z,8Z,11Z)/22:0); enzyme: Diacylglycerol O-acyltransferase 1 (Dgat1)

Linked pathways:
Glycolysis via Dihydroxyacetone phosphate

Proteins:
Diacylglycerol O-acyltransferase 1 (Dgat1, Q9Z2A7); Glycerol-3-phosphate acyltransferase 1, mitochondrial (Gpam, Q61586); Phosphatidate phosphatase LPIN1 (Lpin1, Q91ZP3); 1-acyl-sn-glycerol-3-phosphate acyltransferase beta (Agpat2, Q8K3K7); Glycerol-3-phosphate dehydrogenase [NAD(+)], cytoplasmic (Gpd1, P13707)

Metabolites:
Coenzyme A; DG(18:1(11Z)/20:3(5Z,8Z,11Z)/0:0); Dihydroxyacetone phosphate; Docosanoyl-CoA; Glycerol 3-phosphate; Hydrogen Ion; LPA(18:1(11Z)/0:0); Meadoyl-CoA; NAD; NADH; PA(18:1(11Z)/20:3(5Z,8Z,11Z)); Phosphate; TG(18:1(11Z)/20:3(5Z,8Z,11Z)/22:0); Water; cis-Vaccenoyl-CoA

References:
PMID 8944226, PMID 3027100, PMID 3755721, PMID 3015943, PMID 11792863, PMID 11138012, PMID 16141072